Reactions with no subsystem in Pseudomonas fluorescens (part 1 of 3)
Subsystem of Pseudomonas_fluorescens_SBW25_SEED_model (auz107/DS_Lab), a genome-scale metabolic model of Pseudomonas fluorescens. It holds 323 reactions and 332 genes.

1. Lysophospholipase L2 (2-acylglycerophosphoglycerol, n-C18:1), EC 3.1.1.5
   H2O + 2-Acyl-sn-glycero-3-phosphoglycerol octadec-11-enoyl <=> octadecenoate + H+ + Glycerophosphoglycerol  (cytosol_0)
   Genes: kb|g.392.peg.5793 or kb|g.392.peg.4985

2. Lysophospholipase L1 (2-acylglycerophosphoglycerol, n-C16:1) (periplasm), EC 3.1.1.5
   1-Acyl-sn-glycero-3-phosphoglycerol hexadec-9-enoyl + H2O <=> H+ + hexadecenoate + Glycerophosphoglycerol  (cytosol_0)
   Genes: kb|g.392.peg.5793 or kb|g.392.peg.4985

3. Lysophospholipase L1 (2-acylglycerophosphoglycerol, n-C18:1) (periplasm), EC 3.1.1.5
   1-Acyl-sn-glycero-3-phosphoglycerol octadec-11-enoyl + H2O <=> octadecenoate + H+ + Glycerophosphoglycerol  (cytosol_0)
   Genes: kb|g.392.peg.5793 or kb|g.392.peg.4985

4. Lysophospholipase L1 (2-acylglycerophosphoglycerol, n-C14:1) (periplasm), EC 3.1.1.5
   H2O + 1-Acyl-sn-glycero-3-phosphoglycerol tetradec-7-enoyl <=> H+ + tetradecenoate + Glycerophosphoglycerol  (cytosol_0)
   Genes: kb|g.392.peg.5793 or kb|g.392.peg.4985

5. Glycerophosphodiester phosphodiesterase (Glycerophosphoglycerol), EC 3.1.4.46
   H2O + Glycerophosphoglycerol => Glycerol-3-phosphate + Glycerol  (cytosol_0)
   Genes: kb|g.392.peg.971 or kb|g.392.peg.4276

6. Lysophospholipase L1 (2-acylglycerophosphotidate, n-C16:1) (periplasm), EC 3.1.1.5
   H2O + 1-hexadec-9-enoyl-sn-glycerol 3-phosphate <=> H+ + hexadecenoate + Glycerol-3-phosphate  (cytosol_0)
   Genes: kb|g.392.peg.5793 or kb|g.392.peg.4985

7. Lysophospholipase L2 (2-acylglycerophosphotidate, n-C18:1), EC 3.1.1.5
   2-octadec-11-enoyl-sn-glycerol 3-phosphate + H2O <=> octadecenoate + H+ + Glycerol-3-phosphate  (cytosol_0)
   Genes: kb|g.392.peg.5793 or kb|g.392.peg.4985

8. isoheptadecanoyl-CDPdiacylglycerol:sn-glycerol-3-phosphate 3-phosphatidyltransferase, EC 2.7.8.5
   CDP-1,2-diisoheptadecanoylglycerol + Glycerol-3-phosphate <=> Diisoheptadecanoylphosphatidylglycerophosphate + CMP  (cytosol_0)
   Genes: kb|g.392.peg.1737 or kb|g.392.peg.5129

9. anteisoheptadecanoyl-glycerol-3-phosphate O-acyltransferase, EC 2.3.1.15
   fa12coa + Glycerol-3-phosphate => 1-anteisoheptadecanoyl-sn-glycerol 3-phosphate + CoA  (cytosol_0)
   Genes: (kb|g.392.peg.5004 and kb|g.392.peg.4338) or kb|g.392.peg.458

10. anteisoheptadecanoyl-1-acylglycerol-3-phosphate O-acyltransferase, EC 2.3.1.51
   1-anteisoheptadecanoyl-sn-glycerol 3-phosphate + fa12coa => 1,2-dianteisoheptadecanoyl-sn-glycerol 3-phosphate + CoA  (cytosol_0)
   Genes: kb|g.392.peg.65 or kb|g.392.peg.5951 or kb|g.392.peg.4170

11. anteisoheptadecanoyl-phosphatidate cytidylyltransferase, EC 2.7.7.41
   1,2-dianteisoheptadecanoyl-sn-glycerol 3-phosphate + CTP <=> CDP-1,2-dianteisoheptadecanoylglycerol + PPi  (cytosol_0)
   Genes: kb|g.392.peg.449 or kb|g.392.peg.5810

12. anteisoheptadecanoyl-CDPdiacylglycerol-serine O-phosphatidyltransferase, EC 2.7.8.8
   CDP-1,2-dianteisoheptadecanoylglycerol + L-Serine => Dianteisoheptadecanoylphosphatidylserine + H+ + CMP  (cytosol_0)
   Genes: kb|g.392.peg.4317 or kb|g.392.peg.2279

13. anteisoheptadecanoyl-phosphatidylserine decarboxylase, EC 4.1.1.65
   Dianteisoheptadecanoylphosphatidylserine + 2 H+ <=> Dianteisoheptadecanoylphosphatidylethanolamine + CO2  (cytosol_0)
   Genes: kb|g.392.peg.5712

14. anteisoheptadecanoyl-CDPdiacylglycerol:sn-glycerol-3-phosphate 3-phosphatidyltransferase, EC 2.7.8.5
   CDP-1,2-dianteisoheptadecanoylglycerol + Glycerol-3-phosphate <=> Dianteisoheptadecanoylphosphatidylglycerophosphate + CMP  (cytosol_0)
   Genes: kb|g.392.peg.1737 or kb|g.392.peg.5129

15. anteisoheptadecanoyl-Diacylglycerol kinase, EC 2.7.1.107
   1,2-Dianteisoheptadecanoyl-sn-glycerol + ATP <=> 1,2-dianteisoheptadecanoyl-sn-glycerol 3-phosphate + ADP  (cytosol_0)
   Genes: kb|g.392.peg.306

16. Lysophospholipase L2 (2-acylglycerophosphotidate, n-C18:0), EC 3.1.1.5
   2-octadecanoyl-sn-glycerol 3-phosphate + H2O <=> ocdca + H+ + Glycerol-3-phosphate  (cytosol_0)
   Genes: kb|g.392.peg.5793 or kb|g.392.peg.4985

17. myristoyl-glycerol-3-phosphate O-acyltransferase, EC 2.3.1.15
   Myristoyl-CoA + Glycerol-3-phosphate => 1-tetradecanoyl-sn-glycerol 3-phosphate + CoA  (cytosol_0)
   Genes: (kb|g.392.peg.5004 and kb|g.392.peg.4338) or kb|g.392.peg.458

18. myristoyl-1-acylglycerol-3-phosphate O-acyltransferase, EC 2.3.1.51
   1-tetradecanoyl-sn-glycerol 3-phosphate + Myristoyl-CoA => 1,2-ditetradecanoyl-sn-glycerol 3-phosphate + CoA  (cytosol_0)
   Genes: kb|g.392.peg.65 or kb|g.392.peg.5951 or kb|g.392.peg.4170

19. diacylglycerol kinase (n-C14:0), EC 2.7.1.107
   ATP + 1,2-Diacyl-sn-glycerol ditetradecanoyl <=> 1,2-ditetradecanoyl-sn-glycerol 3-phosphate + ADP  (cytosol_0)
   Genes: kb|g.392.peg.306

20. CDP-diacylglycerol synthetase (n-C14:0), EC 2.7.7.41
   1,2-ditetradecanoyl-sn-glycerol 3-phosphate + CTP <=> CDP-1,2-ditetradecanoylglycerol + PPi  (cytosol_0)
   Genes: kb|g.392.peg.449 or kb|g.392.peg.5810

21. Phosphatidylserine syntase (n-C14:0), EC 2.7.8.8
   CDP-1,2-ditetradecanoylglycerol + L-Serine => phosphatidylserine ditetradecanoyl + H+ + CMP  (cytosol_0)
   Genes: kb|g.392.peg.4317 or kb|g.392.peg.2279

22. Phosphatidylserine decarboxylase (n-C14:0), EC 4.1.1.65
   phosphatidylserine ditetradecanoyl + 2 H+ <=> CO2 + phosphatidylethanolamine ditetradecanoyl  (cytosol_0)
   Genes: kb|g.392.peg.5712

23. Phosphatidylglycerol synthase (n-C14:0), EC 2.7.8.5
   CDP-1,2-ditetradecanoylglycerol + Glycerol-3-phosphate <=> Phosphatidylglycerophosphate ditetradecanoyl + CMP  (cytosol_0)
   Genes: kb|g.392.peg.1737 or kb|g.392.peg.5129

24. Lysophospholipase L1 (2-acylglycerophosphotidate, n-C14:0) (periplasm), EC 3.1.1.5
   1-tetradecanoyl-sn-glycerol 3-phosphate + H2O <=> H+ + Glycerol-3-phosphate + Myristic acid  (cytosol_0)
   Genes: kb|g.392.peg.5793 or kb|g.392.peg.4985

25. glycerol-3-phosphate acyltransferase (C16:0), EC 2.3.1.15
   Glycerol-3-phosphate + Palmitoyl-ACP => ACP + 1-hexadecanoyl-sn-glycerol 3-phosphate  (cytosol_0)
   Genes: (kb|g.392.peg.5004 and kb|g.392.peg.4338) or kb|g.392.peg.458

26. Lysophospholipase L1 (2-acylglycerophosphotidate, n-C16:0) (periplasm), EC 3.1.1.5
   H2O + 1-hexadecanoyl-sn-glycerol 3-phosphate <=> H+ + Glycerol-3-phosphate + Palmitate  (cytosol_0)
   Genes: kb|g.392.peg.5793 or kb|g.392.peg.4985

27. Phosphatidylglycerol synthase (n-C16:0), EC 2.7.8.5
   Glycerol-3-phosphate + CDP-1,2-dihexadecanoylglycerol <=> Phosphatidylglycerophosphate dihexadecanoyl + CMP  (cytosol_0)
   Genes: kb|g.392.peg.1737 or kb|g.392.peg.5129

28. anteisopentadecanoyl-glycerol-3-phosphate O-acyltransferase, EC 2.3.1.15
   Glycerol-3-phosphate + fa4coa => CoA + 1-anteisopentadecanoyl-sn-glycerol 3-phosphate  (cytosol_0)
   Genes: (kb|g.392.peg.5004 and kb|g.392.peg.4338) or kb|g.392.peg.458

29. anteisopentadecanoyl-1-acylglycerol-3-phosphate O-acyltransferase, EC 2.3.1.51
   fa4coa + 1-anteisopentadecanoyl-sn-glycerol 3-phosphate => 1,2-dianteisopentadecanoyl-sn-glycerol 3-phosphate + CoA  (cytosol_0)
   Genes: kb|g.392.peg.65 or kb|g.392.peg.5951 or kb|g.392.peg.4170

30. anteisopentadecanoyl-Diacylglycerol kinase, EC 2.7.1.107
   ATP + 1,2-Dianteisopentadecanoyl-sn-glycerol <=> 1,2-dianteisopentadecanoyl-sn-glycerol 3-phosphate + ADP  (cytosol_0)
   Genes: kb|g.392.peg.306

31. anteisopentadecanoyl-phosphatidate cytidylyltransferase, EC 2.7.7.41
   1,2-dianteisopentadecanoyl-sn-glycerol 3-phosphate + CTP <=> PPi + CDP-1,2-dianteisopentadecanoylglycerol  (cytosol_0)
   Genes: kb|g.392.peg.449 or kb|g.392.peg.5810

32. anteisopentadecanoyl-CDPdiacylglycerol-serine O-phosphatidyltransferase, EC 2.7.8.8
   L-Serine + CDP-1,2-dianteisopentadecanoylglycerol => H+ + Dianteisopentadecanoylphosphatidylserine + CMP  (cytosol_0)
   Genes: kb|g.392.peg.4317 or kb|g.392.peg.2279

33. anteisopentadecanoyl-phosphatidylserine decarboxylase, EC 4.1.1.65
   2 H+ + Dianteisopentadecanoylphosphatidylserine <=> Dianteisopentadecanoylphosphatidylethanolamine + CO2  (cytosol_0)
   Genes: kb|g.392.peg.5712

34. anteisopentadecanoyl-CDPdiacylglycerol:sn-glycerol-3-phosphate 3-phosphatidyltransferase, EC 2.7.8.5
   Glycerol-3-phosphate + CDP-1,2-dianteisopentadecanoylglycerol <=> Dianteisopentadecanoylphosphatidylglycerophosphate + CMP  (cytosol_0)
   Genes: kb|g.392.peg.1737 or kb|g.392.peg.5129

35. glycerol-3-phosphate acyltransferase (C18:0), EC 2.3.1.15
   Octadecanoyl-ACP + Glycerol-3-phosphate => 1-octadecanoyl-sn-glycerol 3-phosphate + ACP  (cytosol_0)
   Genes: (kb|g.392.peg.5004 and kb|g.392.peg.4338) or kb|g.392.peg.458

36. Lysophospholipase L1 (2-acylglycerophosphotidate, n-C18:0) (periplasm), EC 3.1.1.5
   1-octadecanoyl-sn-glycerol 3-phosphate + H2O <=> ocdca + H+ + Glycerol-3-phosphate  (cytosol_0)
   Genes: kb|g.392.peg.5793 or kb|g.392.peg.4985

37. Phosphatidylglycerol synthase (n-C18:1), EC 2.7.8.5
   CDP-1,2-dioctadec-11-enoylglycerol + Glycerol-3-phosphate <=> Phosphatidylglycerophosphate dioctadec-11-enoyl + CMP  (cytosol_0)
   Genes: kb|g.392.peg.1737 or kb|g.392.peg.5129

38. Lysophospholipase L2 (2-acylglycerophosphotidate, n-C12:0), EC 3.1.1.5
   H2O + 2-dodecanoyl-sn-glycerol 3-phosphate <=> H+ + ddca + Glycerol-3-phosphate  (cytosol_0)
   Genes: kb|g.392.peg.5793 or kb|g.392.peg.4985

39. Lysophospholipase L2 (2-acylglycerophosphotidate, n-C16:1), EC 3.1.1.5
   H2O + 2-hexadec-9-enoyl-sn-glycerol 3-phosphate <=> H+ + hexadecenoate + Glycerol-3-phosphate  (cytosol_0)
   Genes: kb|g.392.peg.5793 or kb|g.392.peg.4985

40. isoheptadecanoyl-glycerol-3-phosphate O-acyltransferase, EC 2.3.1.15
   Glycerol-3-phosphate + fa11coa => 1-isoheptadecanoyl-sn-glycerol 3-phosphate + CoA  (cytosol_0)
   Genes: (kb|g.392.peg.5004 and kb|g.392.peg.4338) or kb|g.392.peg.458

41. isoheptadecanoyl-1-acylglycerol-3-phosphate O-acyltransferase, EC 2.3.1.51
   fa11coa + 1-isoheptadecanoyl-sn-glycerol 3-phosphate => 1,2-diisoheptadecanoyl-sn-glycerol 3-phosphate + CoA  (cytosol_0)
   Genes: kb|g.392.peg.65 or kb|g.392.peg.5951 or kb|g.392.peg.4170

42. isoheptadecanoyl-Diacylglycerol kinase, EC 2.7.1.107
   ATP + 1,2-Diisoheptadecanoyl-sn-glycerol <=> 1,2-diisoheptadecanoyl-sn-glycerol 3-phosphate + ADP  (cytosol_0)
   Genes: kb|g.392.peg.306

43. isoheptadecanoyl-phosphatidate cytidylyltransferase, EC 2.7.7.41
   1,2-diisoheptadecanoyl-sn-glycerol 3-phosphate + CTP <=> CDP-1,2-diisoheptadecanoylglycerol + PPi  (cytosol_0)
   Genes: kb|g.392.peg.449 or kb|g.392.peg.5810

44. isoheptadecanoyl-CDPdiacylglycerol-serine O-phosphatidyltransferase, EC 2.7.8.8
   CDP-1,2-diisoheptadecanoylglycerol + L-Serine => H+ + Diisoheptadecanoylphosphatidylserine + CMP  (cytosol_0)
   Genes: kb|g.392.peg.4317 or kb|g.392.peg.2279

45. isoheptadecanoyl-phosphatidylserine decarboxylase, EC 4.1.1.65
   2 H+ + Diisoheptadecanoylphosphatidylserine <=> Diisoheptadecanoylphosphatidylethanolamine + CO2  (cytosol_0)
   Genes: kb|g.392.peg.5712

46. glycerol-3-phosphate dehydrogenase (menaquinone-8), EC 1.1.99.5
   Glycerol-3-phosphate + Menaquinone 8 => Menaquinol 8 + Glycerone-phosphate  (cytosol_0)
   Genes: kb|g.392.peg.548

47. fumarate reductase, EC 1.3.99.1
   Fumarate + Menaquinol 8 <=> Succinate + Menaquinone 8  (cytosol_0)
   Genes: (kb|g.392.peg.1333 and kb|g.392.peg.1443) or (unknown gene and kb|g.392.peg.1768 and unknown gene and kb|g.392.peg.1683 and unknown genes or kb|g.392.peg.1443

48. fumarate reductase, EC 1.3.99.1
   Fumarate + 2-Demethylmenaquinol 8 <=> Succinate + 2-Demethylmenaquinone 8  (cytosol_0)
   Genes: (kb|g.392.peg.1333 and kb|g.392.peg.1443) or kb|g.392.peg.1443 or (unknown gene and kb|g.392.peg.1768 and unknown gene and kb|g.392.peg.1683 and unknown genes

49. NADH dehydrogenase (demethylmenaquinone-8 & 0 protons), EC 1.6.5.3
   H+ + NADH + 2-Demethylmenaquinone 8 => NAD + 2-Demethylmenaquinol 8  (cytosol_0)
   Genes: kb|g.392.peg.288

50. S-adenosylmethione:2-demethylmenaquinone methyltransferase
   2-Demethylmenaquinone 8 + S-Adenosyl-L-methionine => H+ + S-Adenosyl-homocysteine + Menaquinone 8  (cytosol_0)
   Genes: kb|g.392.peg.5836

51. S-adenosyl-L-methionine:cobalt-factor-II C20-methyltransferase, EC 2.1.1.151
   S-Adenosyl-L-methionine + Cobalt-precorrin 2 <=> H+ + Cobalt-precorrin 3 + S-Adenosyl-homocysteine  (cytosol_0)
   Genes: kb|g.392.peg.6189

52. S-adenosyl-L-methionine:(E)-prop-1-ene-1,2,3-tricarboxylate, EC 2.1.1.144
   S-Adenosyl-L-methionine + trans-Aconitate <=> S-Adenosyl-homocysteine + (E)-3-(Methoxycarbonyl)pent-2-enedioate  (cytosol_0)
   Genes: kb|g.392.peg.5657

53. NADH dehydrogenase (menaquinone-8 & 0 protons), EC 1.6.5.3
   H+ + NADH + Menaquinone 8 => NAD + Menaquinol 8  (cytosol_0)
   Genes: kb|g.392.peg.288

54. Malate dehydrogenase (menaquinone 8 as acceptor), EC 1.1.99.16
   L-Malate + Menaquinone 8 => Oxaloacetate + Menaquinol 8  (cytosol_0)
   Genes: kb|g.392.peg.733 or kb|g.392.peg.973

55. Citrate oxaloacetate-lyase ((pro-3S)-CH2COO- -->acetate), EC 4.1.3.6
   Citrate <=> Oxaloacetate + Acetate  (cytosol_0)
   Genes: kb|g.392.peg.2662

56. L-Lactate dehydrogenase (menaquinone), EC 1.1.2.3
   L-Lactate + Menaquinone 8 => Pyruvate + Menaquinol 8  (cytosol_0)
   Genes: kb|g.392.peg.3945 or kb|g.392.peg.3392

57. D-Amino acid dehydrogenase, EC 1.4.99.1
   FAD + H2O + D-Alanine <=> Pyruvate + NH3 + FADH2  (cytosol_0)
   Genes: kb|g.392.peg.5858 or kb|g.392.peg.5417

58. 2-Acetolactate pyruvate-lyase (carboxylating), EC 2.2.1.6
   ALCTT + TPP <=> 2-Hydroxyethyl-ThPP + Pyruvate  (cytosol_0)
   Genes: kb|g.392.peg.4430 and kb|g.392.peg.4204

59. (S)-2-Aceto-2-hydroxybutanoate pyruvate-lyase (carboxylating), EC 2.2.1.6
   2-Hydroxyethyl-ThPP + 2-Oxobutyrate <=> 2-Aceto-2-hydroxybutanoate + TPP  (cytosol_0)
   Genes: kb|g.392.peg.4430 and kb|g.392.peg.4204

60. dihydroorotic acid (menaquinone-8), EC 1.3.3.1
   S-Dihydroorotate + Menaquinone 8 => Orotate + Menaquinol 8  (cytosol_0)
   Genes: kb|g.392.peg.4891

61. Lysophospholipase L1 (2-acylglycerophosphotidate, n-C18:1) (periplasm), EC 3.1.1.5
   H2O + 1-octadec-11-enoyl-sn-glycerol 3-phosphate <=> octadecenoate + H+ + Glycerol-3-phosphate  (cytosol_0)
   Genes: kb|g.392.peg.5793 or kb|g.392.peg.4985

62. Phosphatidylglycerol synthase (n-C14:1), EC 2.7.8.5
   Glycerol-3-phosphate + CDP-1,2-ditetradec-7-enoylglycerol <=> Phosphatidylglycerophosphate ditetradec-7-enoyl + CMP  (cytosol_0)
   Genes: kb|g.392.peg.1737 or kb|g.392.peg.5129

63. glycerol-3-phosphate acyltransferase (C18:1), EC 2.3.1.15
   Glycerol-3-phosphate + Octadecenoyl-ACP => ACP + 1-octadec-11-enoyl-sn-glycerol 3-phosphate  (cytosol_0)
   Genes: (kb|g.392.peg.5004 and kb|g.392.peg.4338) or kb|g.392.peg.458

64. 1-octadec-7-enoyl-sn-glycerol 3-phosphate O-acyltransferase (n-C18:1), EC 2.3.1.51
   1-octadec-11-enoyl-sn-glycerol 3-phosphate + Octadecenoyl-ACP => ACP + 1,2-dioctadec-11-enoyl-sn-glycerol 3-phosphate  (cytosol_0)
   Genes: kb|g.392.peg.65 or kb|g.392.peg.5951 or kb|g.392.peg.4170

65. CDP-diacylglycerol synthetase (n-C18:1), EC 2.7.7.41
   1,2-dioctadec-11-enoyl-sn-glycerol 3-phosphate + CTP <=> CDP-1,2-dioctadec-11-enoylglycerol + PPi  (cytosol_0)
   Genes: kb|g.392.peg.449 or kb|g.392.peg.5810

66. Phosphatidylserine syntase (n-C18:1), EC 2.7.8.8
   CDP-1,2-dioctadec-11-enoylglycerol + L-Serine => phosphatidylserine dioctadec-11-enoyl + H+ + CMP  (cytosol_0)
   Genes: kb|g.392.peg.4317 or kb|g.392.peg.2279

67. Phosphatidylserine decarboxylase (n-C18:1), EC 4.1.1.65
   phosphatidylserine dioctadec-11-enoyl + 2 H+ <=> CO2 + phosphatidylethanolamine dioctadec-11-enoyl  (cytosol_0)
   Genes: kb|g.392.peg.5712

68. diacylglycerol kinase (n-C18:1), EC 2.7.1.107
   ATP + 1,2-Diacyl-sn-glycerol dioctadec-11-enoyl <=> 1,2-dioctadec-11-enoyl-sn-glycerol 3-phosphate + ADP  (cytosol_0)
   Genes: kb|g.392.peg.306

69. Phosphatidylglycerol synthase (n-C18:0), EC 2.7.8.5
   CDP-1,2-dioctadecanoylglycerol + Glycerol-3-phosphate <=> Phosphatidylglycerophosphate dioctadecanoyl + CMP  (cytosol_0)
   Genes: kb|g.392.peg.1737 or kb|g.392.peg.5129

70. glycerol-3-phosphate acyltransferase (C14:0), EC 2.3.1.15
   Glycerol-3-phosphate + Myristoyl-ACP => 1-tetradecanoyl-sn-glycerol 3-phosphate + ACP  (cytosol_0)
   Genes: (kb|g.392.peg.5004 and kb|g.392.peg.4338) or kb|g.392.peg.458

71. 1-tetradecanoyl-sn-glycerol 3-phosphate O-acyltransferase (n-C14:0), EC 2.3.1.51
   1-tetradecanoyl-sn-glycerol 3-phosphate + Myristoyl-ACP => 1,2-ditetradecanoyl-sn-glycerol 3-phosphate + ACP  (cytosol_0)
   Genes: kb|g.392.peg.65 or kb|g.392.peg.5951 or kb|g.392.peg.4170

72. Lysophospholipase L2 (2-acylglycerophosphotidate, n-C14:0), EC 3.1.1.5
   2-tetradecanoyl-sn-glycerol 3-phosphate + H2O <=> H+ + Glycerol-3-phosphate + Myristic acid  (cytosol_0)
   Genes: kb|g.392.peg.5793 or kb|g.392.peg.4985

73. isohexadecanoyl-CDPdiacylglycerol:sn-glycerol-3-phosphate 3-phosphatidyltransferase, EC 2.7.8.5
   CDP-1,2-diisohexadecanoylglycerol + Glycerol-3-phosphate <=> Diisohexadecanoylphosphatidylglycerophosphate + CMP  (cytosol_0)
   Genes: kb|g.392.peg.1737 or kb|g.392.peg.5129

74. isopentadecanoyl-glycerol-3-phosphate O-acyltransferase, EC 2.3.1.15
   Glycerol-3-phosphate + fa3coa => 1-isopentadecanoyl-sn-glycerol 3-phosphate + CoA  (cytosol_0)
   Genes: (kb|g.392.peg.5004 and kb|g.392.peg.4338) or kb|g.392.peg.458

75. isopentadecanoyl-1-acylglycerol-3-phosphate O-acyltransferase, EC 2.3.1.51
   1-isopentadecanoyl-sn-glycerol 3-phosphate + fa3coa => 1,2-diisopentadecanoyl-sn-glycerol 3-phosphate + CoA  (cytosol_0)
   Genes: kb|g.392.peg.65 or kb|g.392.peg.5951 or kb|g.392.peg.4170

76. isopentadecanoyl-Diacylglycerol kinase, EC 2.7.1.107
   ATP + 1,2-Diisopentadecanoyl-sn-glycerol <=> 1,2-diisopentadecanoyl-sn-glycerol 3-phosphate + ADP  (cytosol_0)
   Genes: kb|g.392.peg.306

77. isopentadecanoyl-phosphatidate cytidylyltransferase, EC 2.7.7.41
   1,2-diisopentadecanoyl-sn-glycerol 3-phosphate + CTP <=> PPi + CDP-1,2-diisopentadecanoylglycerol  (cytosol_0)
   Genes: kb|g.392.peg.449 or kb|g.392.peg.5810

78. isopentadecanoyl-CDPdiacylglycerol-serine O-phosphatidyltransferase, EC 2.7.8.8
   L-Serine + CDP-1,2-diisopentadecanoylglycerol => H+ + Diisopentadecanoylphosphatidylserine + CMP  (cytosol_0)
   Genes: kb|g.392.peg.4317 or kb|g.392.peg.2279

79. isopentadecanoyl-phosphatidylserine decarboxylase, EC 4.1.1.65
   2 H+ + Diisopentadecanoylphosphatidylserine <=> Diisopentadecanoylphosphatidylethanolamine + CO2  (cytosol_0)
   Genes: kb|g.392.peg.5712

80. isopentadecanoyl-CDPdiacylglycerol:sn-glycerol-3-phosphate 3-phosphatidyltransferase, EC 2.7.8.5
   Glycerol-3-phosphate + CDP-1,2-diisopentadecanoylglycerol <=> Diisopentadecanoylphosphatidylglycerophosphate + CMP  (cytosol_0)
   Genes: kb|g.392.peg.1737 or kb|g.392.peg.5129

81. Phosphatidylglycerol synthase (n-C12:0), EC 2.7.8.5
   Glycerol-3-phosphate + CDP-1,2-didodecanoylglycerol <=> Phosphatidylglycerophosphate didodecanoyl + CMP  (cytosol_0)
   Genes: kb|g.392.peg.1737 or kb|g.392.peg.5129

82. isotetradecanoyl-CDPdiacylglycerol:sn-glycerol-3-phosphate 3-phosphatidyltransferase, EC 2.7.8.5
   Glycerol-3-phosphate + CDP-1,2-diisotetradecanoylglycerol <=> Diisotetradecanoylphosphatidylglycerophosphate + CMP  (cytosol_0)
   Genes: kb|g.392.peg.1737 or kb|g.392.peg.5129

83. Lysophospholipase L1 (2-acylglycerophosphotidate, n-C12:0) (periplasm), EC 3.1.1.5
   1-dodecanoyl-sn-glycerol 3-phosphate + H2O <=> H+ + ddca + Glycerol-3-phosphate  (cytosol_0)
   Genes: kb|g.392.peg.5793 or kb|g.392.peg.4985

84. isohexadecanoyl-glycerol-3-phosphate O-acyltransferase, EC 2.3.1.15
   Glycerol-3-phosphate + fa6coa => 1-isohexadecanoyl-sn-glycerol 3-phosphate + CoA  (cytosol_0)
   Genes: (kb|g.392.peg.5004 and kb|g.392.peg.4338) or kb|g.392.peg.458

85. isohexadecanoyl-1-acylglycerol-3-phosphate O-acyltransferase, EC 2.3.1.51
   1-isohexadecanoyl-sn-glycerol 3-phosphate + fa6coa => 1,2-diisohexadecanoyl-sn-glycerol 3-phosphate + CoA  (cytosol_0)
   Genes: kb|g.392.peg.65 or kb|g.392.peg.5951 or kb|g.392.peg.4170

86. isohexadecanoyl-phosphatidate cytidylyltransferase, EC 2.7.7.41
   1,2-diisohexadecanoyl-sn-glycerol 3-phosphate + CTP <=> CDP-1,2-diisohexadecanoylglycerol + PPi  (cytosol_0)
   Genes: kb|g.392.peg.449 or kb|g.392.peg.5810

87. isohexadecanoyl-CDPdiacylglycerol-serine O-phosphatidyltransferase, EC 2.7.8.8
   CDP-1,2-diisohexadecanoylglycerol + L-Serine => H+ + Diisohexadecanoylphosphatidylserine + CMP  (cytosol_0)
   Genes: kb|g.392.peg.4317 or kb|g.392.peg.2279

88. isohexadecanoyl-phosphatidylserine decarboxylase, EC 4.1.1.65
   2 H+ + Diisohexadecanoylphosphatidylserine <=> Diisohexadecanoylphosphatidylethanolamine + CO2  (cytosol_0)
   Genes: kb|g.392.peg.5712

89. isohexadecanoyl-Diacylglycerol kinase, EC 2.7.1.107
   ATP + 1,2-Diisohexadecanoyl-sn-glycerol <=> 1,2-diisohexadecanoyl-sn-glycerol 3-phosphate + ADP  (cytosol_0)
   Genes: kb|g.392.peg.306

90. Lysophospholipase L2 (2-acylglycerophosphotidate, n-C16:0), EC 3.1.1.5
   2-hexadecanoyl-sn-glycerol 3-phosphate + H2O <=> H+ + Glycerol-3-phosphate + Palmitate  (cytosol_0)
   Genes: kb|g.392.peg.5793 or kb|g.392.peg.4985

91. glycerol-3-phosphate acyltransferase (C14:1), EC 2.3.1.15
   Tetradecenoyl-ACP + Glycerol-3-phosphate => ACP + 1-tetradec-7-enoyl-sn-glycerol 3-phosphate  (cytosol_0)
   Genes: (kb|g.392.peg.5004 and kb|g.392.peg.4338) or kb|g.392.peg.458

92. 1-tetradec-7-enoyl-sn-glycerol 3-phosphate O-acyltransferase (n-C14:1), EC 2.3.1.51
   Tetradecenoyl-ACP + 1-tetradec-7-enoyl-sn-glycerol 3-phosphate => ACP + 1,2-ditetradec-7-enoyl-sn-glycerol 3-phosphate  (cytosol_0)
   Genes: kb|g.392.peg.65 or kb|g.392.peg.5951 or kb|g.392.peg.4170

93. CDP-diacylglycerol synthetase (n-C14:1), EC 2.7.7.41
   1,2-ditetradec-7-enoyl-sn-glycerol 3-phosphate + CTP <=> PPi + CDP-1,2-ditetradec-7-enoylglycerol  (cytosol_0)
   Genes: kb|g.392.peg.449 or kb|g.392.peg.5810

94. Phosphatidylserine syntase (n-C14:1), EC 2.7.8.8
   L-Serine + CDP-1,2-ditetradec-7-enoylglycerol => H+ + phosphatidylserine ditetradec-7-enoyl + CMP  (cytosol_0)
   Genes: kb|g.392.peg.4317 or kb|g.392.peg.2279

95. Phosphatidylserine decarboxylase (n-C14:1), EC 4.1.1.65
   2 H+ + phosphatidylserine ditetradec-7-enoyl <=> phosphatidylethanolamine ditetradec-7-enoyl + CO2  (cytosol_0)
   Genes: kb|g.392.peg.5712

96. diacylglycerol kinase (n-C14:1), EC 2.7.1.107
   1,2-Diacyl-sn-glycerol ditetradec-7-enoyl + ATP <=> ADP + 1,2-ditetradec-7-enoyl-sn-glycerol 3-phosphate  (cytosol_0)
   Genes: kb|g.392.peg.306

97. Lysophospholipase L1 (2-acylglycerophosphotidate, n-C14:1) (periplasm), EC 3.1.1.5
   H2O + 1-tetradec-7-enoyl-sn-glycerol 3-phosphate => H+ + Glycerol-3-phosphate + tetradecenoate  (cytosol_0)
   Genes: kb|g.392.peg.5793 or kb|g.392.peg.4985

98. glycerol-3-phosphate acyltransferase (C12:0), EC 2.3.1.15
   Glycerol-3-phosphate + Dodecanoyl-ACP => 1-dodecanoyl-sn-glycerol 3-phosphate + ACP  (cytosol_0)
   Genes: (kb|g.392.peg.5004 and kb|g.392.peg.4338) or kb|g.392.peg.458

99. 1-tetradecanoyl-sn-glycerol 3-phosphate O-acyltransferase (n-C12:0), EC 2.3.1.51
   1-dodecanoyl-sn-glycerol 3-phosphate + Dodecanoyl-ACP => 1,2-didodecanoyl-sn-glycerol 3-phosphate + ACP  (cytosol_0)
   Genes: kb|g.392.peg.65 or kb|g.392.peg.5951 or kb|g.392.peg.4170

100. diacylglycerol kinase (n-C12:0), EC 2.7.1.107
   ATP + 1,2-Diacyl-sn-glycerol didodecanoyl <=> 1,2-didodecanoyl-sn-glycerol 3-phosphate + ADP  (cytosol_0)
   Genes: kb|g.392.peg.306

101. CDP-diacylglycerol synthetase (n-C12:0), EC 2.7.7.41
   1,2-didodecanoyl-sn-glycerol 3-phosphate + CTP <=> PPi + CDP-1,2-didodecanoylglycerol  (cytosol_0)
   Genes: kb|g.392.peg.449 or kb|g.392.peg.5810

102. Phosphatidylserine syntase (n-C12:0), EC 2.7.8.8
   CDP-1,2-didodecanoylglycerol + L-Serine => H+ + phosphatidylserine didodecanoyl + CMP  (cytosol_0)
   Genes: kb|g.392.peg.4317 or kb|g.392.peg.2279

103. Phosphatidylserine decarboxylase (n-C12:0), EC 4.1.1.65
   2 H+ + phosphatidylserine didodecanoyl <=> phosphatidylethanolamine didodecanoyl + CO2  (cytosol_0)
   Genes: kb|g.392.peg.5712

104. Phosphatidylglycerol synthase (n-C16:1), EC 2.7.8.5
   Glycerol-3-phosphate + CDP-1,2-dihexadec-9-enoylglycerol <=> Phosphatidylglycerophosphate dihexadec-9-enoyl + CMP  (cytosol_0)
   Genes: kb|g.392.peg.1737 or kb|g.392.peg.5129

105. palmitoyl-glycerol-3-phosphate O-acyltransferase, EC 2.3.1.15
   Palmitoyl-CoA + Glycerol-3-phosphate => 1-hexadecanoyl-sn-glycerol 3-phosphate + CoA  (cytosol_0)
   Genes: (kb|g.392.peg.5004 and kb|g.392.peg.4338) or kb|g.392.peg.458

106. palmitoyl-1-acylglycerol-3-phosphate O-acyltransferase, EC 2.3.1.51
   Palmitoyl-CoA + 1-hexadecanoyl-sn-glycerol 3-phosphate => 1,2-dihexadecanoyl-sn-glycerol 3-phosphate + CoA  (cytosol_0)
   Genes: kb|g.392.peg.65 or kb|g.392.peg.5951 or kb|g.392.peg.4170

107. diacylglycerol kinase (n-C16:0), EC 2.7.1.107
   ATP + 1,2-Diacyl-sn-glycerol dihexadecanoyl <=> 1,2-dihexadecanoyl-sn-glycerol 3-phosphate + ADP  (cytosol_0)
   Genes: kb|g.392.peg.306

108. CDP-diacylglycerol synthetase (n-C16:0), EC 2.7.7.41
   1,2-dihexadecanoyl-sn-glycerol 3-phosphate + CTP <=> PPi + CDP-1,2-dihexadecanoylglycerol  (cytosol_0)
   Genes: kb|g.392.peg.449 or kb|g.392.peg.5810

109. Phosphatidylserine syntase (n-C16:0), EC 2.7.8.8
   L-Serine + CDP-1,2-dihexadecanoylglycerol => H+ + phosphatidylserine dihexadecanoyl + CMP  (cytosol_0)
   Genes: kb|g.392.peg.4317 or kb|g.392.peg.2279

110. Phosphatidylserine decarboxylase (n-C16:0), EC 4.1.1.65
   2 H+ + phosphatidylserine dihexadecanoyl <=> phosphatidylethanolamine dihexadecanoyl + CO2  (cytosol_0)
   Genes: kb|g.392.peg.5712

111. 1-hexadecanoyl-sn-glycerol 3-phosphate O-acyltransferase (n-C16:0), EC 2.3.1.51
   1-hexadecanoyl-sn-glycerol 3-phosphate + Palmitoyl-ACP => ACP + 1,2-dihexadecanoyl-sn-glycerol 3-phosphate  (cytosol_0)
   Genes: kb|g.392.peg.65 or kb|g.392.peg.5951 or kb|g.392.peg.4170

112. isotetradecanoyl-glycerol-3-phosphate O-acyltransferase, EC 2.3.1.15
   Glycerol-3-phosphate + fa1coa => 1-isotetradecanoyl-sn-glycerol 3-phosphate + CoA  (cytosol_0)
   Genes: (kb|g.392.peg.5004 and kb|g.392.peg.4338) or kb|g.392.peg.458

113. isotetradecanoyl-1-acylglycerol-3-phosphate O-acyltransferase, EC 2.3.1.51
   1-isotetradecanoyl-sn-glycerol 3-phosphate + fa1coa => CoA + 1,2-diisotetradecanoyl-sn-glycerol 3-phosphate  (cytosol_0)
   Genes: kb|g.392.peg.65 or kb|g.392.peg.5951 or kb|g.392.peg.4170

114. isotetradecanoyl-Diacylglycerol kinase, EC 2.7.1.107
   ATP + 1,2-Diisotetradecanoyl-sn-glycerol <=> 1,2-diisotetradecanoyl-sn-glycerol 3-phosphate + ADP  (cytosol_0)
   Genes: kb|g.392.peg.306

115. isotetradecanoyl-phosphatidate cytidylyltransferase, EC 2.7.7.41
   1,2-diisotetradecanoyl-sn-glycerol 3-phosphate + CTP <=> CDP-1,2-diisotetradecanoylglycerol + PPi  (cytosol_0)
   Genes: kb|g.392.peg.449 or kb|g.392.peg.5810

116. isotetradecanoyl-CDPdiacylglycerol-serine O-phosphatidyltransferase, EC 2.7.8.8
   CDP-1,2-diisotetradecanoylglycerol + L-Serine => H+ + Diisotetradecanoylphosphatidylserine + CMP  (cytosol_0)
   Genes: kb|g.392.peg.4317 or kb|g.392.peg.2279

117. isotetradecanoyl-phosphatidylserine decarboxylase, EC 4.1.1.65
   2 H+ + Diisotetradecanoylphosphatidylserine <=> CO2 + Diisotetradecanoylphosphatidylethanolamine  (cytosol_0)
   Genes: kb|g.392.peg.5712

118. glycerol-3-phosphate acyltransferase (C16:1), EC 2.3.1.15
   Hexadecenoyl-ACP + Glycerol-3-phosphate => ACP + 1-hexadec-9-enoyl-sn-glycerol 3-phosphate  (cytosol_0)
   Genes: (kb|g.392.peg.5004 and kb|g.392.peg.4338) or kb|g.392.peg.458

119. 1-hexadec-7-enoyl-sn-glycerol 3-phosphate O-acyltransferase (n-C16:1), EC 2.3.1.51
   Hexadecenoyl-ACP + 1-hexadec-9-enoyl-sn-glycerol 3-phosphate => ACP + 1,2-dihexadec-9-enoyl-sn-glycerol 3-phosphate  (cytosol_0)
   Genes: kb|g.392.peg.65 or kb|g.392.peg.5951 or kb|g.392.peg.4170

120. diacylglycerol kinase (n-C16:1), EC 2.7.1.107
   ATP + 1,2-Diacyl-sn-glycerol dihexadec-9-enoyl <=> ADP + 1,2-dihexadec-9-enoyl-sn-glycerol 3-phosphate  (cytosol_0)
   Genes: kb|g.392.peg.306

121. CDP-diacylglycerol synthetase (n-C16:1), EC 2.7.7.41
   1,2-dihexadec-9-enoyl-sn-glycerol 3-phosphate + CTP <=> PPi + CDP-1,2-dihexadec-9-enoylglycerol  (cytosol_0)
   Genes: kb|g.392.peg.449 or kb|g.392.peg.5810

122. Phosphatidylserine syntase (n-C16:1), EC 2.7.8.8
   L-Serine + CDP-1,2-dihexadec-9-enoylglycerol => H+ + phosphatidylserine dihexadec-9-enoyl + CMP  (cytosol_0)
   Genes: kb|g.392.peg.4317 or kb|g.392.peg.2279